Biotin metabolism in an organism or community that the file does not name
Subsystem of 1496.6004.PATRIC.KEGGprot.bhi (csbl/cdifficile_diet_interactions), a genome-scale metabolic model of an organism or community that the file does not name. It holds 3 reactions and 4 genes.
The model file names no subsystems; reactions are grouped by the subsystem or pathway that their identifiers have in BiGG, VMH, KEGG or MetaCyc, so a group may be only a fragment of its pathway.
Gene identifiers with a prefix, such as wci:WS105_0555, appear to be sequence matches in KEGG and can belong to other species.

reaction | equation | compartment | EC | gene rule | PMID
Biotin:CoA ligase (AMP-forming) | BIOT + ATP => Biotinyl-5-AMP + PPi | cytosol | 6.2.1.11, 6.3.4.10, 6.3.4.11 | wci:WS105_0555 or cdf:CD630_35580 or hwc:Hqrw_3305 | -
Biotinyl-5'-AMP:apo-[carboxylase] ligase (AMP-forming) | Apo-[carboxylase] + Biotinyl-5-AMP <=> AMP + 2 H+ + Holo-[carboxylase] | cytosol | 6.3.4.10, 6.3.4.11, 6.3.4.15 | wci:WS105_0555 or cdf:CD630_35580 or hwc:Hqrw_3305 | -
7,8-Diaminononanoate:carbon-dioxide cyclo-ligase | 7-8-Diaminononanoate + ATP + CO2 => Dethiobiotin + ADP + Phosphate + 3 H+ | cytosol | 6.3.3.3 | sgl:SG1466 | -